One subsystem of bin14.fa_assembly.RAST.mdl (vicru93/Community-scale-metabolic-modelling-in-AD), a genome-scale metabolic model of an organism or community that the file does not name: 16 reactions and 58 genes.
The model file names no subsystems; reactions are grouped by the subsystem or pathway that their identifiers have in BiGG, VMH, KEGG or MetaCyc, so a group may be only a fragment of its pathway.

1. L-Aspartic acid:oxygen oxidoreductase (deaminating), EC 1.4.3.2, 1.4.3.16
   H2O + O2 + L-Aspartate → NH3 + H2O2 + Oxaloacetate  (cytosol)
   Genes: bin14.fa_assembly.RAST.CDS.1740 and bin14.fa_assembly.RAST.CDS.1740_mRNA
   Rhea 19028; KEGG R00357; MetaNetX MNXR96088

2. L-Aspartate:2-oxoglutarate aminotransferase, EC 2.6.1.1
   2-Oxoglutarate + L-Aspartate ⇌ L-Glutamate + Oxaloacetate  (cytosol)
   Genes: (bin14.fa_assembly.RAST.CDS.1324 and bin14.fa_assembly.RAST.CDS.194 and bin14.fa_assembly.RAST.CDS.418 and bin14.fa_assembly.RAST.CDS.983 and bin14.fa_assembly.RAST.CDS.1324_mRNA and bin14.fa_assembly.RAST.CDS.983_mRNA) or (bin14.fa_assembly.RAST.CDS.194 and bin14.fa_assembly.RAST.CDS.418)
   Rhea 21827; KEGG R00355; MetaNetX MNXR96079

3. L-Alanine:2-oxoglutarate aminotransferase, EC 2.6.1.2
   2-Oxoglutarate + L-Alanine ⇌ Pyruvate + L-Glutamate  (cytosol)
   Genes: bin14.fa_assembly.RAST.CDS.1970 and bin14.fa_assembly.RAST.CDS.1970_mRNA
   Rhea 19456; KEGG R00258; MetaNetX MNXR95698

4. L-Alanine:NAD+ oxidoreductase (deaminating), EC 1.4.1.1
   H2O + NAD + L-Alanine ⇌ NADH + NH3 + Pyruvate + H+  (cytosol)
   Genes: bin14.fa_assembly.RAST.CDS.1735_mRNA and bin14.fa_assembly.RAST.CDS.1735
   Rhea 18408; KEGG R00396; MetaNetX MNXR95687

5. L-glutamine:D-fructose-6-phosphate isomerase (deaminating), EC 2.6.1.16
   L-Glutamine + D-fructose-6-phosphate ⇌ L-Glutamate + D-Glucosamine phosphate  (cytosol)
   Genes: bin14.fa_assembly.RAST.CDS.1516 and bin14.fa_assembly.RAST.CDS.1516_mRNA
   Rhea 13240, 13238; KEGG R00768; MetaNetX MNXR138476

6. L-Glutamate:ammonia ligase (ADP-forming), EC 6.3.1.2
   ATP + NH3 + L-Glutamate → ADP + Phosphate + L-Glutamine + H+  (cytosol)
   Genes: bin14.fa_assembly.RAST.CDS.987_mRNA and bin14.fa_assembly.RAST.CDS.987
   Rhea 16172; KEGG R00253; MetaNetX MNXR100024

7. L-aspartate:L-glutamine amido-ligase (AMP-forming), EC 6.3.5.4
   H2O + ATP + L-Aspartate + L-Glutamine → PPi + AMP + L-Glutamate + 2 H+ + L-Asparagine  (cytosol)
   Genes: bin14.fa_assembly.RAST.CDS.828 and bin14.fa_assembly.RAST.CDS.828_mRNA and bin14.fa_assembly.RAST.CDS.2084_mRNA and bin14.fa_assembly.RAST.CDS.1558_mRNA and bin14.fa_assembly.RAST.CDS.1433_mRNA and bin14.fa_assembly.RAST.CDS.1558 and bin14.fa_assembly.RAST.CDS.1255 and bin14.fa_assembly.RAST.CDS.2084 and bin14.fa_assembly.RAST.CDS.1433 and bin14.fa_assembly.RAST.CDS.1255_mRNA
   Rhea 12231, 12229; KEGG R00578; MetaNetX MNXR96059

8. L-Glutamate:NADP+ oxidoreductase (deaminating), EC 1.4.1.3, 1.4.1.4
   H2O + NADP + L-Glutamate ⇌ NADPH + NH3 + 2-Oxoglutarate + H+  (cytosol)
   Genes: (bin14.fa_assembly.RAST.CDS.1031_mRNA and bin14.fa_assembly.RAST.CDS.1031 and bin14.fa_assembly.RAST.CDS.665 and bin14.fa_assembly.RAST.CDS.665_mRNA) or (bin14.fa_assembly.RAST.CDS.1582 and bin14.fa_assembly.RAST.CDS.1582_mRNA) or (bin14.fa_assembly.RAST.CDS.527 and bin14.fa_assembly.RAST.CDS.1583 and bin14.fa_assembly.RAST.CDS.1583_mRNA and bin14.fa_assembly.RAST.CDS.527_mRNA)
   Rhea 11615; KEGG R00248; MetaNetX MNXR100086

9. L-Glutamate:NADP+ oxidoreductase (transaminating), EC 1.4.1.13
   NADP + 2 L-Glutamate ⇌ NADPH + 2-Oxoglutarate + L-Glutamine + H+  (cytosol)
   Genes: bin14.fa_assembly.RAST.CDS.527 and bin14.fa_assembly.RAST.CDS.1582 and bin14.fa_assembly.RAST.CDS.527_mRNA and bin14.fa_assembly.RAST.CDS.1582_mRNA and bin14.fa_assembly.RAST.CDS.1583 and bin14.fa_assembly.RAST.CDS.1583_mRNA
   Rhea 15503, 11613; KEGG R00114; MetaNetX MNXR100291

10. L-Glutamine amidohydrolase, EC 3.5.1.38, 3.5.1.2, 6.3.5.5, 6.3.5.4
   H2O + L-Glutamine → NH3 + L-Glutamate  (cytosol)
   Genes: bin14.fa_assembly.RAST.CDS.1462_mRNA and bin14.fa_assembly.RAST.CDS.1462 and bin14.fa_assembly.RAST.CDS.1114 and bin14.fa_assembly.RAST.CDS.1231 and bin14.fa_assembly.RAST.CDS.716_mRNA and bin14.fa_assembly.RAST.CDS.716 and bin14.fa_assembly.RAST.CDS.1204 and bin14.fa_assembly.RAST.CDS.1231_mRNA and bin14.fa_assembly.RAST.CDS.1204_mRNA
   Rhea 15890, 15892; KEGG R00256; MetaNetX MNXR100030

11. (S)-1-pyrroline-5-carboxylate:NADP+ oxidoreductase, EC 1.5.1.12
   2 H2O + NADP + 1-Pyrroline-5-carboxylate ⇌ NADPH + L-Glutamate + H+  (cytosol)
   Genes: bin14.fa_assembly.RAST.CDS.1247
   Rhea 24885; KEGG R00708; MetaNetX MNXR138986, MNXR106651

12. L-Aspartate:ammonia ligase (AMP-forming), EC 6.3.1.1, 6.3.5.4
   ATP + NH3 + L-Aspartate → PPi + AMP + 2 H+ + L-Asparagine  (cytosol)
   Genes: bin14.fa_assembly.RAST.CDS.514_mRNA and bin14.fa_assembly.RAST.CDS.514
   Rhea 11375, 11373; KEGG R00483; MetaNetX MNXR96060

13. Carbon-dioxide:ammonia ligase (ADP-forming,carbamate-phosphorylating), EC 6.3.4.16
   H2O + 2 ATP + CO2 + NH3 → 2 ADP + Phosphate + 3 H+ + Carbamoylphosphate  (cytosol)
   Genes: bin14.fa_assembly.RAST.CDS.1175 and bin14.fa_assembly.RAST.CDS.1175_mRNA
   Rhea 10627; KEGG R00149; MetaNetX MNXR96884

14. L-Citrulline:L-aspartate ligase (AMP-forming), EC 6.3.4.5
   ATP + L-Aspartate + Citrulline → PPi + AMP + 2 H+ + L-Argininosuccinate  (cytosol)
   Genes: bin14.fa_assembly.RAST.CDS.1229_mRNA and bin14.fa_assembly.RAST.CDS.1229
   Rhea 10935, 10933; KEGG R01954; MetaNetX MNXR141914, MNXR95949

15. 2-(Nomega-L-arginino)succinate arginine-lyase (fumarate-forming), EC 4.3.2.1
   L-Argininosuccinate ⇌ L-Arginine + Fumarate  (cytosol)
   Genes: bin14.fa_assembly.RAST.CDS.1228_mRNA and bin14.fa_assembly.RAST.CDS.1228
   Rhea 24023; KEGG R01086; MetaNetX MNXR95948

16. L-Aspartate ammonia-lyase, EC 3.5.1.38, 4.3.1.1
   L-Aspartate ⇌ NH3 + Fumarate  (cytosol)
   Genes: bin14.fa_assembly.RAST.CDS.1618 and bin14.fa_assembly.RAST.CDS.1619_mRNA and bin14.fa_assembly.RAST.CDS.1619 and bin14.fa_assembly.RAST.CDS.1618_mRNA
   Rhea 16604; KEGG R00490; MetaNetX MNXR96099

Genes: bin14.fa_assembly.RAST.CDS.1740, bin14.fa_assembly.RAST.CDS.1740_mRNA, bin14.fa_assembly.RAST.CDS.828, bin14.fa_assembly.RAST.CDS.828_mRNA, bin14.fa_assembly.RAST.CDS.2084_mRNA, bin14.fa_assembly.RAST.CDS.1558_mRNA, bin14.fa_assembly.RAST.CDS.1433_mRNA, bin14.fa_assembly.RAST.CDS.1558, bin14.fa_assembly.RAST.CDS.1255, bin14.fa_assembly.RAST.CDS.2084, bin14.fa_assembly.RAST.CDS.1433, bin14.fa_assembly.RAST.CDS.1255_mRNA, bin14.fa_assembly.RAST.CDS.1970, bin14.fa_assembly.RAST.CDS.1970_mRNA, bin14.fa_assembly.RAST.CDS.1228_mRNA, bin14.fa_assembly.RAST.CDS.1228, bin14.fa_assembly.RAST.CDS.514_mRNA, bin14.fa_assembly.RAST.CDS.514, bin14.fa_assembly.RAST.CDS.1516, bin14.fa_assembly.RAST.CDS.1516_mRNA, bin14.fa_assembly.RAST.CDS.987_mRNA, bin14.fa_assembly.RAST.CDS.987, bin14.fa_assembly.RAST.CDS.1175, bin14.fa_assembly.RAST.CDS.1175_mRNA, bin14.fa_assembly.RAST.CDS.1462_mRNA, bin14.fa_assembly.RAST.CDS.1462, bin14.fa_assembly.RAST.CDS.1114, bin14.fa_assembly.RAST.CDS.1231, bin14.fa_assembly.RAST.CDS.716_mRNA, bin14.fa_assembly.RAST.CDS.716, bin14.fa_assembly.RAST.CDS.1204, bin14.fa_assembly.RAST.CDS.1231_mRNA, bin14.fa_assembly.RAST.CDS.1204_mRNA, bin14.fa_assembly.RAST.CDS.1031_mRNA, bin14.fa_assembly.RAST.CDS.1031, bin14.fa_assembly.RAST.CDS.665, bin14.fa_assembly.RAST.CDS.665_mRNA, bin14.fa_assembly.RAST.CDS.1582, bin14.fa_assembly.RAST.CDS.1582_mRNA, bin14.fa_assembly.RAST.CDS.527, bin14.fa_assembly.RAST.CDS.1583, bin14.fa_assembly.RAST.CDS.1583_mRNA, bin14.fa_assembly.RAST.CDS.527_mRNA, bin14.fa_assembly.RAST.CDS.1735_mRNA, bin14.fa_assembly.RAST.CDS.1735, bin14.fa_assembly.RAST.CDS.1324, bin14.fa_assembly.RAST.CDS.194, bin14.fa_assembly.RAST.CDS.418, bin14.fa_assembly.RAST.CDS.983, bin14.fa_assembly.RAST.CDS.1324_mRNA, bin14.fa_assembly.RAST.CDS.983_mRNA, bin14.fa_assembly.RAST.CDS.1229_mRNA, bin14.fa_assembly.RAST.CDS.1229, bin14.fa_assembly.RAST.CDS.1618, bin14.fa_assembly.RAST.CDS.1619_mRNA, bin14.fa_assembly.RAST.CDS.1619, bin14.fa_assembly.RAST.CDS.1618_mRNA, bin14.fa_assembly.RAST.CDS.1247

Subsystem: Alanine, aspartate and glutamate metabolism